Cholesterol biosynthesis 1 (Bloch pathway) in Homo sapiens
Subsystem of blankName (saracardoso/Metabolic_Models), a genome-scale metabolic model of Homo sapiens. It holds 27 reactions and 21 genes.

1. MAR01440, EC 1.1.1.34
   2 H+ + HMG-CoA + 2 NADPH → (R)-mevalonate + CoA + 2 NADP+  (cytosol)
   Genes: HMGCR
   Evidence: PMID 10698924, 11108725, 12454262, 3745272, 3883347
   KEGG R02082; MetaNetX MNXR100659, MNXR107304

2. MAR01445, EC 2.7.1.36
   (R)-mevalonate + ATP → (R)-5-phosphomevalonate + ADP + H+  (cytosol)
   Genes: MVK
   Evidence: PMID 1377680, 14730012, 11108725, 11111075, 12121718, 14730012, 17180682, 7904598
   Rhea 17066, 17065; KEGG R02245; MetaNetX MNXR101495, MNXR124220

3. MAR01448, EC 2.7.4.2
   (R)-5-diphosphomevalonate + ADP ⇌ (R)-5-phosphomevalonate + ATP  (cytosol)
   Genes: PMVK
   Evidence: PMID 16519518, 14729858, 10191291, 11108725, 12121718, 14729858, 17180682, 8663599
   Rhea 16344, 16341; KEGG R03245; MetaNetX MNXR103043, MNXR124726

4. MAR01454, EC 5.3.3.2
   isopentenyl-pPP → dimethylallyl-PP  (cytosol)
   Genes: IDI1 or IDI2
   Evidence: PMID 8806705, 11108725, 12121718, 17180682, 8806705
   KEGG R01123; MetaNetX MNXR100796

5. MAR01465, EC 2.5.1.21
   PPi + presqualene-PP ⇌ 2 farnesyl-PP  (cytosol)
   Genes: FDFT1
   Evidence: PMID 10896663, 11108725, 1527001, 17180682, 7864626, 8509416
   KEGG R00702; MetaNetX MNXR103264

6. MAR01467, EC 2.5.1.21
   H+ + NADPH + presqualene-PP → NADP+ + PPi + squalene  (cytosol)
   Genes: FDFT1
   Evidence: PMID 10896663, 10449533, 1527001, 7864626, 8509416
   KEGG R02872; MetaNetX MNXR104539

7. MAR01470, EC 1.14.13.132
   H+ + NADPH + O2 + squalene → H2O + NADP+ + squalene 2,3-oxide  (cytosol)
   Genes: SQLE
   Evidence: PMID 10666321, 10484604, 10666321, 11108725, 7946524, 8993542
   KEGG R02874; MetaNetX MNXR104447

8. MAR01473, EC 5.4.99.7
   squalene 2,3-oxide → lanosterol  (cytosol)
   Genes: LSS
   Evidence: PMID 8593458, 5918048, 10484604, 11108725, 7639730, 7946524, 8993542
   KEGG R03199; MetaNetX MNXR101117, MNXR124219

9. MAR01477, EC 1.14.13.70
   H+ + lanosterol + NADPH + O2 → 4,4-dimethyl-14alpha-hydroxymethyl-5alpha-cholesta-8,24-dien-3beta-ol + H2O + NADP+  (cytosol)
   Genes: CYP51A1

10. MAR01478, EC 1.14.13.70
   4,4-dimethyl-14alpha-hydroxymethyl-5alpha-cholesta-8,24-dien-3beta-ol + H+ + NADPH + O2 → 4,4-dimethyl-14alpha-formyl-5alpha-cholesta-8,24-dien-3beta-ol + 2 H2O + NADP+  (cytosol)
   Genes: CYP51A1

11. MAR01479, EC 1.14.13.70
   4,4-dimethyl-14alpha-formyl-5alpha-cholesta-8,24-dien-3beta-ol + NADPH + O2 → 4,4-dimethyl-5alpha-cholesta-8,14,24-trien-3beta-ol + formate + H2O + NADP+  (cytosol)
   Genes: CYP51A1
   Evidence: PMID 11111101
   KEGG R05640

12. MAR01484, EC 1.3.1.70
   4,4-dimethyl-5alpha-cholesta-8,14,24-trien-3beta-ol + H+ + NADPH → 14-demethyllanosterol + NADP+  (cytosol)
   Genes: LBR or TM7SF2
   Evidence: PMID 16784888, 11969204, 7946524
   KEGG R05639; MetaNetX MNXR109728, MNXR124241

13. MAR01490, EC 1.14.13.72
   14-demethyllanosterol + H+ + NADPH + O2 → 4alpha-hydroxymethyl-4beta-methyl-5alpha-cholesta-8,24-dien-3beta-ol + H2O + NADP+  (cytosol)
   Genes: MSMO1 or FAXDC2
   KEGG R07509

14. MAR01493, EC 1.14.13.72
   4alpha-hydroxymethyl-4beta-methyl-5alpha-cholesta-8,24-dien-3beta-ol + H+ + NADPH + O2 → 4alpha-formyl-4beta-methyl-5alpha-cholesta-8,24-dien-3beta-ol + 2 H2O + NADP+  (cytosol)
   Genes: MSMO1 or FAXDC2

15. MAR01494, EC 1.14.13.72
   4alpha-formyl-4beta-methyl-5alpha-cholesta-8,24-dien-3beta-ol + H+ + NADPH + O2 → 4alpha-carboxy-4beta-methyl-5alpha-cholesta-8,24-dien-3beta-ol + H2O + NADP+  (cytosol)
   Genes: MSMO1 or FAXDC2

16. MAR01495, EC 1.1.1.170
   4alpha-carboxy-4beta-methyl-5alpha-cholesta-8,24-dien-3beta-ol + NADP+ → 3-keto-4-methylzymosterol + CO2 + H+ + NADPH  (cytosol)
   Genes: NSDHL or MAGEA2B or MAGEA2
   Evidence: PMID 10369263, 11969204, 12837764, 14506130, 7946524
   KEGG R07494; MetaNetX MNXR111122

17. MAR01500, EC 1.1.1.270
   3-keto-4-methylzymosterol + 3 H+ + NADP+ ⇌ 4alpha-methylzymosterol + NADPH  (cytosol)
   Genes: HSD17B7
   Evidence: PMID 11969204, 10544267, 12732193, 12829805
   KEGG R07495; MetaNetX MNXR111123, MNXR124772

18. MAR01502, EC 1.14.13.72
   4alpha-methylzymosterol + H+ + NADPH + O2 → 4alpha-hydroxymethyl-5alpha-cholesta-8,24-dien-3beta-ol + H2O + NADP+  (cytosol)
   Genes: MSMO1 or FAXDC2

19. MAR01503, EC 1.14.13.72
   4alpha-hydroxymethyl-5alpha-cholesta-8,24-dien-3beta-ol + H+ + NADPH + O2 → 4alpha-formyl-5alpha-cholesta-8,24-dien-3beta-ol + 2 H2O + NADP+  (cytosol)
   Genes: MSMO1 or FAXDC2

20. MAR01504, EC 1.14.13.72
   4alpha-formyl-5alpha-cholesta-8,24-dien-3beta-ol + H+ + NADPH + O2 → 4alpha-carboxy-5alpha-cholesta-8,24-dien-3beta-ol + H2O + NADP+  (cytosol)
   Genes: MSMO1 or FAXDC2

21. MAR01505, EC 1.1.1.170
   4alpha-carboxy-5alpha-cholesta-8,24-dien-3beta-ol + NADP+ → 5alpha-cholesta-8,24-dien-3-one + CO2 + H+ + NADPH  (cytosol)
   Genes: NSDHL
   Evidence: PMID 14506130
   MetaNetX MNXR124242

22. MAR01509, EC 1.1.1.270
   5alpha-cholesta-8,24-dien-3-one + H+ + NADPH → NADP+ + zymosterol  (cytosol)
   Genes: HSD17B7
   Evidence: PMID 11969204
   MetaNetX MNXR124771

23. MAR01512, EC 5.3.3.5
   zymosterol → 5alpha-cholesta-7,24-dien-3beta-ol  (cytosol)
   Genes: EBP
   Evidence: PMID 10391218, 10391219, 12133002, 2422166, 7946524
   KEGG R04804; MetaNetX MNXR109128, MNXR96689

24. MAR01516, EC 1.14.21.6
   5alpha-cholesta-7,24-dien-3beta-ol + H+ + NADPH + O2 → 7-dehydrodesmosterol + 2 H2O + NADP+  (cytosol)
   Genes: SC5D
   Evidence: PMID 12189593, 12812989, 11969204
   KEGG R04667; MetaNetX MNXR101244, MNXR109034

25. MAR01519, EC 1.3.1.21
   7-dehydrodesmosterol + H+ + NADPH → desmosterol + NADP+  (cytosol)
   Genes: DHCR7
   Evidence: PMID 9465114, 15670717, 9465114, 11111101
   KEGG R03724; MetaNetX MNXR124776, MNXR97383

26. MAR01526, EC 1.3.1.72
   desmosterol + H+ + NADPH → cholesterol + NADP+  (cytosol)
   Genes: DHCR24
   Evidence: PMID 11519011, 15670717, 7946524, 9465114
   KEGG R01457; MetaNetX MNXR107005, MNXR124245

27. MAR01496, EC 1.1.1.170
   4alpha-carboxy-4beta-methyl-5alpha-cholesta-8,24-dien-3beta-ol + NAD+ → 3-keto-4-methylzymosterol + CO2 + H+ + NADH  (cytosol)
   Genes: NSDHL
   Evidence: PMID 14506130, 10369263, 11969204, 12837764, 14506130, 7946524
   MetaNetX MNXR124238